One subsystem of SRR9275340.asm1 (Gibbons-Lab/2021_microbiome_course_data), a genome-scale metabolic model of an organism or community that the file does not name: 12 reactions and 17 genes.
The model file names no subsystems; reactions are grouped by the subsystem or pathway that their identifiers have in BiGG, VMH, KEGG or MetaCyc, so a group may be only a fragment of its pathway.

1. L-arginine transport via ABC system, EC 3.6.3.21
   L-Arginine [extracellular space] + ATP [cytosol] + H2O [cytosol] → ADP [cytosol] + L-Arginine [cytosol] + H+ [cytosol] + Phosphate [cytosol]
   Genes: k141_141_478 or k141_141_581 or k141_141_582 or k141_72_57 or (k141_141_581 and k141_141_582) or (k141_141_581 and k141_141_582 and k141_141_584)

2. L-asparagine transport via ABC system
   L-Asparagine [extracellular space] + ATP [cytosol] + H2O [cytosol] → ADP [cytosol] + L-Asparagine [cytosol] + H+ [cytosol] + Phosphate [cytosol]
   Genes: k141_141_478 or k141_141_581 or k141_141_582 or k141_72_57

3. Glycine transport via ABC system
   ATP [cytosol] + Glycine [extracellular space] + H2O [cytosol] → ADP [cytosol] + Glycine [cytosol] + H+ [cytosol] + Phosphate [cytosol]
   Genes: k141_141_478 or k141_141_581 or k141_141_582 or k141_72_57

4. L-lysine transport via ABC system, EC 3.6.3.21
   ATP [cytosol] + H2O [cytosol] + L-Lysine [extracellular space] → ADP [cytosol] + H+ [cytosol] + L-Lysine [cytosol] + Phosphate [cytosol]
   Genes: k141_141_478 or k141_141_508 or k141_141_581 or k141_141_582 or k141_72_57

5. NAabc
   ATP [cytosol] + H2O [cytosol] + Sodium [extracellular space] → ADP [cytosol] + H+ [cytosol] + Sodium [cytosol] + Phosphate [cytosol]
   Genes: k141_141_63 or k141_161_138 or k141_161_149

6. NO3abc
   ATP [cytosol] + H2O [cytosol] + Nitrate [extracellular space] → ADP [cytosol] + H+ [cytosol] + Nitrate [cytosol] + Phosphate [cytosol]
   Genes: k141_161_3

7. PHEabc
   ATP [cytosol] + H2O [cytosol] + L-Phenylalanine [extracellular space] → ADP [cytosol] + H+ [cytosol] + L-Phenylalanine [cytosol] + Phosphate [cytosol]
   Genes: k141_141_478 or k141_141_581 or k141_141_582 or k141_72_57

8. Raffinose transport via ABC system (import)
   ATP [cytosol] + H2O [cytosol] + Raffinose [extracellular space] → ADP [cytosol] + H+ [cytosol] + Phosphate [cytosol] + Raffinose [cytosol]
   Genes: k141_116_40 and k141_116_41

9. L-serine transport via ABC system
   ATP [cytosol] + H2O [cytosol] + L-Serine [extracellular space] → ADP [cytosol] + H+ [cytosol] + Phosphate [cytosol] + L-Serine [cytosol]
   Genes: k141_141_478 or k141_141_581 or k141_141_582 or k141_72_57

10. L-threonine transport via ABC system
   ATP [cytosol] + H2O [cytosol] + L-Threonine [extracellular space] → ADP [cytosol] + H+ [cytosol] + Phosphate [cytosol] + L-Threonine [cytosol]
   Genes: k141_141_478 or k141_141_581 or k141_141_582 or k141_72_57 or (k141_141_446 and k141_141_447 and k141_141_448 and k141_141_449 and k141_141_450)

11. TRPabc
   ATP [cytosol] + H2O [cytosol] + L-Tryptophan [extracellular space] → ADP [cytosol] + H+ [cytosol] + Phosphate [cytosol] + L-Tryptophan [cytosol]
   Genes: k141_141_478 or k141_141_581 or k141_141_582 or k141_72_57

12. TYRabc
   ATP [cytosol] + H2O [cytosol] + L-Tyrosine [extracellular space] → ADP [cytosol] + H+ [cytosol] + Phosphate [cytosol] + L-Tyrosine [cytosol]
   Genes: k141_141_478 or k141_141_581 or k141_141_582 or k141_72_57

Genes: k141_141_478, k141_141_581, k141_141_582, k141_72_57, k141_141_584, k141_141_508, k141_141_63, k141_161_138, k141_161_149, k141_161_3, k141_116_40, k141_116_41, k141_141_446, k141_141_447, k141_141_448, k141_141_449, k141_141_450

Subsystem: ATP-driven transport